Pathway: Flagellar assembly - Chlamydia trachomatis E/150
KEGG pathway ctk02040
Organism: Chlamydia trachomatis E/150 (Prokaryotes > Bacteria > Chlamydiota > Chlamydia)
Projected from a reference pathway through KEGG orthologs, so not all of it need apply to this organism.
Class: Cellular Processes > Cell motility

Genes:
E150_03825: type III secretion system protein [K02409]
E150_03820: hypothetical protein [K02411]
E150_03815: type III secretion system ATPase [K02412; EC 7.4.2.8]
E150_03575: type III secretion system protein [K02417]
E150_00320: type III secretion system protein [K02400]
E150_03250: RNA polymerase sigma factor [K03086]
E150_03220: RNA polymerase factor sigma-54 [K03092]
E150_00325: RNA polymerase sigma factor sigma-28 [K02405]
